One subsystem of Gut microbiome atlas model msp_0279, a genome-scale metabolic model of Cloacibacillus porcorum (metagenomic species pangenome msp_0279): 4 reactions.
The model file names no subsystems; reactions are grouped by the subsystem or pathway that their identifiers have in BiGG, VMH, KEGG or MetaCyc, so a group may be only a fragment of its pathway.

1. myo-Inositol:NAD+ 2-oxidoreductase, EC 1.1.1.18
   NADH + H+ + 2-Inosose -> NAD + L-Inositol  (cytosol)

2. 1D-myo-Inositol 3-phosphate phosphahydrolase, EC 3.1.3.25
   H2O + Inositol 3-phosphate -> Phosphate + H+ + L-Inositol  (cytosol)

3. dTTP:alpha-D-glucose-1-phosphate thymidylyltransferase, EC 2.7.7.24, 2.7.7.33
   Glucose-1-phosphate + TTP <-> PPi + dTDPglucose  (cytosol)

4. dTDPglucose 4,6-hydro-lyase, EC 4.2.1.46
   dTDPglucose -> H2O + dTDP-4-oxo-6-deoxy-D-glucose  (cytosol)

Subsystem: Streptomycin biosynthesis